# Metabolic pathways - Paenibacillus sp. FSL R5-0345 (part 4 of 7)
KEGG pathway paef01100
Organism: Paenibacillus sp. FSL R5-0345 (Prokaryotes > Bacteria > Bacilli > Paenibacillus)
Derived from the reference map by orthology, which does not show that the pathway is active here.

[Purine degradation, xanthine => urea (module M00546, partly present)]
Step 2: Urate <=> 5-Hydroxyisourate. Urate + Oxygen + H2O <=> 5-Hydroxyisourate + Hydrogen peroxide (R02106, EC 1.7.3.3). Catalysed by urate oxidase / 2-oxo-4-hydroxy-4-carboxy-5-ureidoimidazoline decarboxylase: R50345_07070.
Step 3: 5-Hydroxyisourate <=> 5-Hydroxy-2-oxo-4-ureido-2,5-dihydro-1H-imidazole-5-carboxylate. 5-Hydroxyisourate + H2O <=> 5-Hydroxy-2-oxo-4-ureido-2,5-dihydro-1H-imidazole-5-carboxylate (R06601, EC 3.5.2.17). Catalysed by 5-hydroxyisourate hydrolase: R50345_07075.
Step 4: 5-Hydroxy-2-oxo-4-ureido-2,5-dihydro-1H-imidazole-5-carboxylate <=> (S)-Allantoin. 5-Hydroxy-2-oxo-4-ureido-2,5-dihydro-1H-imidazole-5-carboxylate <=> (S)-Allantoin + CO2 (R06604, EC 4.1.1.97). Catalysed by 2-oxo-4-hydroxy-4-carboxy-5-ureidoimidazoline decarboxylase: R50345_07065; urate oxidase / 2-oxo-4-hydroxy-4-carboxy-5-ureidoimidazoline decarboxylase: R50345_07070.
Step 5: (S)-Allantoin <=> Allantoate. (S)-Allantoin + H2O <=> Allantoate (R02425, EC 3.5.2.5). Catalysed by allantoinase: R50345_07080.
Step 6: Allantoate <=> Urea. Reaction R02422. No gene is listed for this step.

[Menaquinone biosynthesis, futalosine pathway (module M00930, partly present)]
Step 1: Chorismate <=> 3-[(1-Carboxyvinyl)oxy]benzoate. Chorismate <=> 3-[(1-Carboxyvinyl)oxy]benzoate + H2O (R10666, EC 4.2.1.151). Catalysed by chorismate dehydratase: R50345_20775.
Step 2: 3-[(1-Carboxyvinyl)oxy]benzoate <=> 6-Amino-6-deoxyfutalosine. S-Adenosyl-L-methionine + 3-[(1-Carboxyvinyl)oxy]benzoate + H2O <=> 6-Amino-6-deoxyfutalosine + L-Methionine + HCO3- (R10667, EC 2.5.1.120). Catalysed by aminodeoxyfutalosine synthase: R50345_25675.
Step 3: 6-Amino-6-deoxyfutalosine <=> Futalosine. Reaction R10695. No gene is listed for this step.
Step 4: Futalosine <=> Dehypoxanthine futalosine. Futalosine + H2O <=> Dehypoxanthine futalosine + Hypoxanthine (R08587, EC 3.2.2.26). Catalysed by futalosine hydrolase: R50345_29395.
Step 5: Dehypoxanthine futalosine <=> Cyclic dehypoxanthine futalosine. Dehypoxanthine futalosine + S-Adenosyl-L-methionine <=> Cyclic dehypoxanthine futalosine + 5'-Deoxyadenosine + L-Methionine (R08588, EC 1.21.98.1). Catalysed by cyclic dehypoxanthinyl futalosine synthase: R50345_08540.
Step 6: Cyclic dehypoxanthine futalosine <=> 1,4-Dihydroxy-6-naphthoate. Cyclic dehypoxanthine futalosine <=> 1,4-Dihydroxy-6-naphthoate + Glycerone (R08589, EC 4.1.99.29). Catalysed by 5,8-dihydroxy-2-naphthoate synthase: R50345_29400.

[Guanine ribonucleotide degradation, GMP => Urate (module M00959, partly present)]
Step 1: GMP <=> Guanosine. GMP + H2O <=> Guanosine + Orthophosphate (R01227, EC 3.1.3.5). Catalysed by 5'-nucleotidase: R50345_09300; 2',3'-cyclic-nucleotide 2'-phosphodiesterase / 3'-nucleotidase / 5'-nucleotidase: R50345_01155.
Step 2: Guanosine <=> Guanine. Guanosine + Orthophosphate <=> Guanine + alpha-D-Ribose 1-phosphate (R02147, EC 2.4.2.1). Catalysed by purine-nucleoside phosphorylase: R50345_21310; purine-nucleoside phosphorylase: R50345_03075, R50345_15605, R50345_27125; purine-nucleoside/S-methyl-5'-thioadenosine phosphorylase / adenosine deaminase: R50345_23025; purine/pyrimidine-nucleoside phosphorylase: R50345_06280.
Step 3: Guanine <=> Xanthine. Guanine + H2O <=> Xanthine + Ammonia (R01676, EC 3.5.4.3). Catalysed by guanine deaminase: R50345_01105, R50345_05075.
Step 4: Xanthine <=> Urate. Reaction R02103 (R50345_07055), as in step 7 of module M00958.

[Phenylalanine biosynthesis, chorismate => phenylpyruvate => phenylalanine (module M00024, partly present)]
Step 1: Chorismate <=> Prephenate (R01715, EC 5.4.99.5). Catalysed by chorismate mutase: R50345_20740; chorismate mutase: R50345_24175; 3-deoxy-7-phosphoheptulonate synthase / chorismate mutase: R50345_26880.
Step 2: Prephenate <=> Phenylpyruvate. Prephenate <=> Phenylpyruvate + H2O + CO2 (R01373, EC 4.2.1.51). Catalysed by prephenate dehydratase: R50345_24160.
Step 3: Phenylpyruvate <=> L-Phenylalanine. L-Phenylalanine + 2-Oxoglutarate <=> Phenylpyruvate + L-Glutamate (R00694, EC 2.6.1.9). Catalysed by histidinol-phosphate aminotransferase: R50345_20705.

[Tyrosine biosynthesis, chorismate => HPP => tyrosine (module M00025, partly present)]
Step 1: Chorismate <=> Prephenate. Reaction R01715 (R50345_20740, R50345_24175, R50345_26880), as in step 1 of module M00024.
Step 2: Prephenate <=> 3-(4-Hydroxyphenyl)pyruvate. Prephenate + NAD+ <=> 3-(4-Hydroxyphenyl)pyruvate + CO2 + NADH + H+ (R01728, EC 1.3.1.12). Catalysed by prephenate dehydrogenase: R50345_20700.
Step 3: 3-(4-Hydroxyphenyl)pyruvate <=> L-Tyrosine. L-Tyrosine + 2-Oxoglutarate <=> 3-(4-Hydroxyphenyl)pyruvate + L-Glutamate (R00734, EC 2.6.1.9). Catalysed by histidinol-phosphate aminotransferase: R50345_20705.

[Assimilatory sulfate reduction, sulfate => H2S (module M00176, partly present)]
Step 1: Sulfate <=> Adenylyl sulfate. ATP + Sulfate <=> Diphosphate + Adenylyl sulfate (R00529, EC 2.7.7.4). Catalysed by sulfate adenylyltransferase: sat (R50345_27740).
Step 2: Adenylyl sulfate <=> 3'-Phosphoadenylyl sulfate. Reaction R00509. No gene is listed for this step.
Step 3: 3'-Phosphoadenylyl sulfate <=> Sulfite. Thioredoxin + 3'-Phosphoadenylyl sulfate <=> Thioredoxin disulfide + Sulfite + Adenosine 3',5'-bisphosphate (R02021, EC 1.8.4.8). Catalysed by phosphoadenosine phosphosulfate reductase: R50345_27745.
Step 4: Sulfite <=> Hydrogen sulfide. Hydrogen sulfide + 3 NADP+ + 3 H2O <=> Sulfite + 3 NADPH + 3 H+ (R00858, EC 1.8.1.2). Catalysed by sulfite reductase (NADPH) flavoprotein alpha-component: R50345_20200; sulfite reductase (NADPH) hemoprotein beta-component: R50345_20195.

[Isoleucine biosynthesis, pyruvate => 2-oxobutanoate (module M00535, partly present)]
Step 1: Pyruvate <=> (R)-2-Methylmalate. Reaction R07399. No gene is listed for this step.
Step 2: (R)-2-Methylmalate <=> 2-Methylmaleate. (R)-2-Methylmalate <=> 2-Methylmaleate + H2O (R03896, EC 4.2.1.35). Catalysed by 3-isopropylmalate/(R)-2-methylmalate dehydratase large subunit: R50345_20475; 3-isopropylmalate/(R)-2-methylmalate dehydratase small subunit: R50345_20470.
Step 3: 2-Methylmaleate <=> D-erythro-3-Methylmalate. 2-Methylmaleate + H2O <=> D-erythro-3-Methylmalate (R03898, EC 4.2.1.35). Catalysed by 3-isopropylmalate/(R)-2-methylmalate dehydratase large subunit: R50345_20475; 3-isopropylmalate/(R)-2-methylmalate dehydratase small subunit: R50345_20470.
Step 4: D-erythro-3-Methylmalate <=> 2-Oxobutanoate. 2-Oxobutanoate + CO2 + NADH + H+ <=> D-erythro-3-Methylmalate + NAD+ (R00994, EC 1.1.1.85). Catalysed by 3-isopropylmalate dehydrogenase: R50345_06885.

[Betaine degradation, bacteria, betaine => pyruvate (module M00975, partly present)]
Step 1: Betaine <=> N,N-Dimethylglycine. Reaction R13016. No gene is listed for this step.
Step 2: N,N-Dimethylglycine <=> Sarcosine. Reaction R01564 or R01565 or R13028. No gene is listed for this step.
Step 3: Sarcosine <=> Glycine. Sarcosine + H2O + Oxygen <=> Glycine + Formaldehyde + Hydrogen peroxide (R00610, EC 1.5.3.1). Catalysed by sarcosine oxidase: R50345_15395.
Step 4: Glycine <=> L-Serine. Reaction R00945 (R50345_28825), as in step 1 of module M00140.
Step 5: L-Serine <=> Pyruvate. L-Serine <=> Pyruvate + Ammonia (R00220, EC 4.3.1.17, 4.3.1.19). Catalysed by L-serine dehydratase: R50345_02210, R50345_02215; threonine dehydratase: R50345_03270.

[Methionine degradation (module M00035, partly present)]
Step 1: L-Methionine <=> S-Adenosyl-L-methionine. Orthophosphate + Diphosphate + S-Adenosyl-L-methionine <=> ATP + L-Methionine + H2O (R00177, EC 2.5.1.6). Catalysed by S-adenosylmethionine synthetase: R50345_28660.
Step 2: S-Adenosyl-L-methionine <=> S-Adenosyl-L-homocysteine. Reaction R04858. No gene is listed for this step.
Step 3: S-Adenosyl-L-homocysteine <=> L-Homocysteine. S-Adenosyl-L-homocysteine + H2O <=> Adenosine + L-Homocysteine (R00192, EC 3.13.2.1). Catalysed by adenosylhomocysteinase: R50345_23130.
Step 4: L-Serine + L-Homocysteine <=> L-Cystathionine. Reaction R01290. No gene is listed for this step.

[Polyamine biosynthesis, arginine => agmatine => putrescine => spermidine (module M00133, partly present)]
Step 1: L-Arginine <=> Agmatine. L-Arginine <=> Agmatine + CO2 (R00566, EC 4.1.1.19). Catalysed by arginine decarboxylase: R50345_12300.
Step 2: Agmatine <=> Putrescine. Reaction R01157. No gene is listed for this step.
Step 3: New starting compound: S-Adenosyl-L-methionine <=> S-Adenosylmethioninamine. Reaction R00178. No gene is listed for this step.
Step 4: S-Adenosylmethioninamine + Putrescine <=> Spermidine. S-Adenosylmethioninamine + Putrescine <=> 5'-Methylthioadenosine + Spermidine (R01920, EC 2.5.1.16). Catalysed by spermidine synthase: R50345_04060.

[Assimilatory nitrate reduction, nitrate => ammonia (module M00531, partly present)]
Step 1: Nitrate <=> Nitrite. Reaction R00791 or R00794 or R00796 or R00798. No gene is listed for this step.
Step 2: Nitrite <=> Ammonia. Ammonia + 3 NAD+ + 2 H2O <=> Nitrite + 3 NADH + 3 H+ (R00787, EC 1.7.1.4). Catalysed by nitrite reductase [NAD(P)H] small subunit: R50345_21845; nitrite reductase [NAD(P)H] large subunit: R50345_21850. Alternatively: Ammonia + 3 NADP+ + 2 H2O <=> Nitrite + 3 NADPH + 3 H+ (R00789, EC 1.7.1.4). Catalysed by nitrite reductase [NAD(P)H] small subunit: R50345_21845; nitrite reductase [NAD(P)H] large subunit: R50345_21850.

[Glycogen degradation, glycogen => glucose-6P (module M00855, partly present)]
Step 1: Starch <=> D-Glucose 1-phosphate. Starch + Orthophosphate <=> Amylose + D-Glucose 1-phosphate (R02111, EC 2.4.1.1). Catalysed by glycogen phosphorylase: R50345_02830, R50345_04000; pullulanase: R50345_01590, R50345_08235, R50345_09135.
Step 2: D-Glucose 1-phosphate <=> D-Glucose 6-phosphate (R08639, EC 5.4.2.2). Catalysed by phosphoglucomutase: R50345_28710.

[GDP-Man biosynthesis, Fru-6P => GDP-Man (module M01000, partly present)]
Step 1: D-Fructose 6-phosphate <=> D-Mannose 6-phosphate. D-Mannose 6-phosphate <=> D-Fructose 6-phosphate (R00772, EC 5.3.1.8). Catalysed by mannose-6-phosphate isomerase: R50345_06690, R50345_22600.
Step 2: D-Mannose 6-phosphate <=> D-Mannose 1-phosphate. Reaction R01818. No gene is listed for this step.
Step 3: D-Mannose 1-phosphate <=> GDP-mannose. GTP + D-Mannose 1-phosphate <=> Diphosphate + GDP-mannose (R00885, EC 2.7.7.13). Catalysed by mannose-1-phosphate guanylyltransferase: R50345_01545, R50345_04595.

[Further reactions]
- 3-Oxohexanoyl-CoA <=> Butanoyl-CoA + Acetyl-CoA. Acetyl-CoA + Butanoyl-CoA <=> CoA + 3-Oxohexanoyl-CoA (R01177, EC 2.3.1.9). Catalysed by acetyl-CoA C-acetyltransferase: R50345_06455.
- Acetoacetyl-CoA <=> Acetyl-CoA. 2 Acetyl-CoA <=> CoA + Acetoacetyl-CoA (R00238, EC 2.3.1.9). Catalysed by acetyl-CoA C-acetyltransferase: R50345_06455.
- Propenoyl-CoA <=> Propanoyl-CoA. Propanoyl-CoA + NADP+ <=> Propenoyl-CoA + NADPH + H+ (R00919, EC 1.3.1.-). Catalysed by acrylyl-CoA reductase (NADPH): R50345_11775.
- 7,9,12-Octaketide intermediate 3 <=> Octaketide bicyclic intermediate. 7,9,12-Octaketide intermediate 3 <=> Octaketide bicyclic intermediate + H2O (R09305, EC 4.-.-.-). Catalysed by cyclase: R50345_15740.
- Catechol <=> 2-Hydroxymuconate semialdehyde. Catechol + Oxygen <=> 2-Hydroxymuconate semialdehyde (R00816, EC 1.13.11.2). Catalysed by catechol 2,3-dioxygenase: R50345_12065.
- 4-Hydroxy-2-oxopentanoate <=> Pyruvate + Acetaldehyde. Acetaldehyde + Pyruvate <=> 4-Hydroxy-2-oxopentanoate (R00750, EC 4.1.3.39). Catalysed by 4-hydroxy 2-oxovalerate aldolase: R50345_06930.
- Acetaldehyde <=> Acetyl-CoA. Acetaldehyde + CoA + NAD+ <=> Acetyl-CoA + NADH + H+ (R00228, EC 1.2.1.10). Catalysed by acetaldehyde dehydrogenase / alcohol dehydrogenase: R50345_21790.
- 4-Methylcatechol <=> 2-Hydroxy-5-methyl-cis,cis-muconic semialdehyde. 4-Methylcatechol + Oxygen <=> 2-Hydroxy-5-methyl-cis,cis-muconic semialdehyde (R05295, EC 1.13.11.2). Catalysed by catechol 2,3-dioxygenase: R50345_12065.
- Phosphoenolpyruvate <=> Oxaloacetate. Orthophosphate + Oxaloacetate <=> H2O + Phosphoenolpyruvate + CO2 (R00345, EC 4.1.1.31). Catalysed by phosphoenolpyruvate carboxylase: R50345_27445.
- (R)-3-Hydroxybutanoyl-CoA <=> Crotonoyl-CoA. (R)-3-Hydroxybutanoyl-CoA <=> Crotonoyl-CoA + H2O (R03027, EC 4.2.1.55). Catalysed by 3-hydroxybutyryl-CoA dehydratase: R50345_06465.
- 2-Oxoglutarate <=> L-Glutamate. L-Glutamate + NADP+ + H2O <=> 2-Oxoglutarate + Ammonia + NADPH + H+ (R00248, EC 1.4.1.13, 1.4.1.4). Catalysed by glutamate dehydrogenase (NADP+): R50345_29575; glutamate synthase (NADPH) large chain: R50345_04730; glutamate synthase (NADPH) small chain: R50345_01595, R50345_16900.
- 5'-Methylthioadenosine <=> 5-Methylthio-D-ribose. 5'-Methylthioadenosine + H2O <=> Adenine + 5-Methylthio-D-ribose (R01401, EC 3.2.2.9). Catalysed by adenosylhomocysteine nucleosidase: R50345_12380.
- 5'-Methylthioadenosine <=> S-Methyl-5-thio-D-ribose 1-phosphate. 5'-Methylthioadenosine + Orthophosphate <=> Adenine + S-Methyl-5-thio-D-ribose 1-phosphate (R01402, EC 2.4.2.28). Catalysed by purine-nucleoside/S-methyl-5'-thioadenosine phosphorylase / adenosine deaminase: R50345_23025.
- Sirohydrochlorin <=> Cobalt-sirohydrochlorin. Sirohydrochlorin + Cobalt ion <=> Cobalt-sirohydrochlorin + 2 H+ (R05807, EC 4.99.1.3). Catalysed by sirohydrochlorin cobaltochelatase: R50345_03340.
- Cobalt-factor III <=> Cobalt-precorrin 4. S-Adenosyl-L-methionine + Cobalt-factor III + Reduced acceptor <=> S-Adenosyl-L-homocysteine + Cobalt-precorrin 4 + Acceptor (R11580, EC 2.1.1.272). Catalysed by precorrin-3B C17-methyltransferase / cobalt-factor III methyltransferase: R50345_27100.
- 15-cis-Phytoene <=> all-trans-Phytofluene. 15-cis-Phytoene + Acceptor <=> all-trans-Phytofluene + Reduced acceptor (R09692, EC 1.3.99.28, 1.3.99.29, 1.3.99.31). Catalysed by phytoene desaturase: R50345_28920.
- all-trans-Phytofluene <=> all-trans-zeta-Carotene. all-trans-Phytofluene + Acceptor <=> all-trans-zeta-Carotene + Reduced acceptor (R04787, EC 1.3.99.28, 1.3.99.29, 1.3.99.31). Catalysed by phytoene desaturase: R50345_28920.
- all-trans-zeta-Carotene <=> all-trans-Neurosporene. all-trans-zeta-Carotene + Reduced acceptor + Oxygen <=> all-trans-Neurosporene + 2 H2O + Acceptor (R04798, EC 1.3.99.26, 1.3.99.28, 1.3.99.31). Catalysed by phytoene desaturase: R50345_28920.
- all-trans-Neurosporene <=> Lycopene. all-trans-Neurosporene + Reduced acceptor + Oxygen <=> Lycopene + Acceptor + 2 H2O (R04800, EC 1.3.99.26, 1.3.99.31). Catalysed by phytoene desaturase: R50345_28920.
- trans-Anhydromevalonate 5-phosphate <=> Isopentenyl phosphate. trans-Anhydromevalonate 5-phosphate <=> Isopentenyl phosphate + CO2 (R12895, EC 4.1.1.126). Catalysed by flavin prenyltransferase: R50345_20780.
- Dolichyl phosphate D-mannose + [Protein]-L-serine <=> (Man)1 (Ser/Thr)1. Dolichyl phosphate D-mannose + [Protein]-L-serine <=> Dolichyl phosphate + G13027 (R07620, EC 2.4.1.109). Catalysed by dolichyl-phosphate-mannose-protein mannosyltransferase: R50345_03110.
- L-2-Aminoadipate <=> 2-Oxoadipate. L-2-Aminoadipate + 2-Oxoglutarate <=> 2-Oxoadipate + L-Glutamate (R01939, EC 2.6.1.39). Catalysed by 2-aminoadipate transaminase: R50345_08690, R50345_23275.
- Precorrin 3B <=> Precorrin 4. S-Adenosyl-L-methionine + Precorrin 3B <=> S-Adenosyl-L-homocysteine + Precorrin 4 (R05180, EC 2.1.1.131). Catalysed by precorrin-3B C17-methyltransferase / cobalt-factor III methyltransferase: R50345_27100.
- D-Glycerate <=> 2-Phospho-D-glycerate. D-Glycerate + ATP <=> 2-Phospho-D-glycerate + ADP (R08572, EC 2.7.1.165). Catalysed by glycerate 2-kinase: R50345_29700.
- 2-Phosphoglycolate <=> Glycolate. 2-Phosphoglycolate + H2O <=> Glycolate + Orthophosphate (R01334, EC 3.1.3.18). Catalysed by phosphoglycolate phosphatase: R50345_08160, R50345_09490, R50345_14415.
- Glyoxylate + L-Glutamate <=> 2-Oxoglutarate + Glycine. Glycine + 2-Oxoglutarate <=> Glyoxylate + L-Glutamate (R00372, EC 2.6.1.44, 2.6.1.-). Catalysed by alanine-glyoxylate transaminase / (R)-3-amino-2-methylpropionate-pyruvate transaminase: R50345_02405; 2-aminoadipate transaminase: R50345_08690, R50345_23275.
- Glyoxylate <=> Glycine. L-Alanine + Glyoxylate <=> Pyruvate + Glycine (R00369, EC 2.6.1.44, 2.6.1.-). Catalysed by alanine-glyoxylate transaminase / (R)-3-amino-2-methylpropionate-pyruvate transaminase: R50345_02405; 2-aminoadipate transaminase: R50345_08690, R50345_23275.
- Uridine <=> alpha-D-Ribose 1-phosphate. Uridine + Orthophosphate <=> Uracil + alpha-D-Ribose 1-phosphate (R01876, EC 2.4.2.2). Catalysed by pyrimidine-nucleoside phosphorylase: deoA (R50345_21300); purine/pyrimidine-nucleoside phosphorylase: R50345_06280.
- D-Ribulose 1-phosphate <=> Glycerone phosphate. D-Ribulose 1-phosphate <=> Glycerone phosphate + Glycolaldehyde (R12696, EC 4.1.2.17). Catalysed by L-fuculose-phosphate aldolase: R50345_07815.
- Adenylyl-[sulfur-carrier protein] <=> Thiocarboxy-[sulfur-carrier protein]. [Enzyme]-S-sulfanylcysteine + Adenylyl-[sulfur-carrier protein] + Reduced acceptor <=> AMP + Thiocarboxy-[sulfur-carrier protein] + [Enzyme]-cysteine + Acceptor (R07461, EC 2.8.1.4). Catalysed by tRNA uracil 4-sulfurtransferase: R50345_23240.
- 4-Amino-5-hydroxymethyl-2-methylpyrimidine diphosphate + 2-(2-Carboxy-4-methylthiazol-5-yl)ethyl phosphate <=> Thiamin monophosphate. 4-Amino-5-hydroxymethyl-2-methylpyrimidine diphosphate + 2-(2-Carboxy-4-methylthiazol-5-yl)ethyl phosphate <=> Thiamin monophosphate + Diphosphate + CO2 (R10712, EC 2.5.1.3). Catalysed by thiamine-phosphate pyrophosphorylase: thiE.
- 1,4-Dihydroxy-2-naphthoate + all-trans-Polyprenyl diphosphate <=> Demethylmenaquinol. all-trans-Polyprenyl diphosphate + 1,4-Dihydroxy-2-naphthoate <=> Demethylmenaquinol + Diphosphate + CO2 (R10757, EC 2.5.1.74). Catalysed by 1,4-dihydroxy-2-naphthoate polyprenyltransferase: R50345_29240, R50345_29250.
- Demethylmenaquinol <=> Menaquinol. Demethylmenaquinol + S-Adenosyl-L-methionine <=> Menaquinol + S-Adenosyl-L-homocysteine (R09736, EC 2.1.1.163). Catalysed by demethylmenaquinone methyltransferase / 2-methoxy-6-polyprenyl-1,4-benzoquinol methylase: R50345_20790.
- 4-Hydroxybenzoate + all-trans-Polyprenyl diphosphate <=> 4-Hydroxy-3-polyprenylbenzoate. all-trans-Polyprenyl diphosphate + 4-Hydroxybenzoate <=> 4-Hydroxy-3-polyprenylbenzoate + Diphosphate (R05000, EC 2.5.1.39). Catalysed by 4-hydroxybenzoate polyprenyltransferase: R50345_02410, R50345_20785.
- 4-Hydroxy-3-polyprenylbenzoate <=> 2-Polyprenylphenol. 2-Polyprenylphenol + CO2 <=> 4-Hydroxy-3-polyprenylbenzoate (R04985, EC 4.1.1.98). Catalysed by 4-hydroxy-3-polyprenylbenzoate decarboxylase: R50345_10015; flavin prenyltransferase: R50345_20780.
- 2-Methoxy-6-all-trans-polyprenyl-1,4-benzoquinol <=> 5-Methoxy-2-methyl-3-(all-trans-polyprenyl)benzene-1,4-diol. S-Adenosyl-L-methionine + 2-Methoxy-6-all-trans-polyprenyl-1,4-benzoquinol <=> S-Adenosyl-L-homocysteine + 5-Methoxy-2-methyl-3-(all-trans-polyprenyl)benzene-1,4-diol (R09737, EC 2.1.1.201). Catalysed by demethylmenaquinone methyltransferase / 2-methoxy-6-polyprenyl-1,4-benzoquinol methylase: R50345_20790.
- UDP-glucose <=> UDP-glucuronate. UDP-glucose + H2O + 2 NAD+ <=> UDP-glucuronate + 2 NADH + 2 H+ (R00286, EC 1.1.1.22). Catalysed by UDPglucose 6-dehydrogenase: R50345_04590.
- Xylitol <=> D-Xylulose. Xylitol + NAD+ <=> D-Xylulose + NADH + H+ (R01896, EC 1.1.1.14). Catalysed by L-iditol 2-dehydrogenase: R50345_14650.
- D-Xylulose <=> D-Xylulose 5-phosphate. ATP + D-Xylulose <=> ADP + D-Xylulose 5-phosphate (R01639, EC 2.7.1.17). Catalysed by xylulokinase: R50345_26785.
- N-Succinyl-2-L-amino-6-oxoheptanedioate <=> N-Succinyl-LL-2,6-diaminoheptanedioate. N-Succinyl-LL-2,6-diaminoheptanedioate + 2-Oxoglutarate <=> N-Succinyl-2-L-amino-6-oxoheptanedioate + L-Glutamate (R04475, EC 2.6.1.17). Catalysed by acetylornithine/N-succinyldiaminopimelate aminotransferase: R50345_28500.
- (3S)-3-Hydroxyadipyl-CoA <=> 3-Oxoadipyl-CoA. (3S)-3-Hydroxyadipyl-CoA + NAD+ <=> 3-Oxoadipyl-CoA + NADH + H+ (R06941, EC 1.1.1.157). Catalysed by 3-hydroxybutyryl-CoA dehydrogenase: R50345_20545.
- 2,5-Diamino-6-(5-phospho-D-ribosylamino)pyrimidin-4(3H)-one <=> 2,5-Diamino-6-(5-phospho-D-ribitylamino)pyrimidin-4(3H)-one. 2,5-Diamino-6-(5-phospho-D-ribosylamino)pyrimidin-4(3H)-one + NADH + H+ <=> 2,5-Diamino-6-(5-phospho-D-ribitylamino)pyrimidin-4(3H)-one + NAD+ (R09375, EC 1.1.1.302). Catalysed by 2,5-diamino-6-(ribosylamino)-4(3H)-pyrimidinone 5'-phosphate reductase: R50345_30305.
- L-Leucine <=> 4-Methyl-2-oxopentanoate. L-Leucine + 2-Oxoglutarate <=> 4-Methyl-2-oxopentanoate + L-Glutamate (R01090, EC 2.6.1.42). Catalysed by branched-chain amino acid aminotransferase: R50345_24155.
- 4-Methyl-2-oxopentanoate + Thiamin diphosphate <=> 3-Methyl-1-hydroxybutyl-ThPP + CO2 (R07601, EC 1.2.4.4). Catalysed by 2-oxoisovalerate dehydrogenase E1 component subunit alpha: R50345_21380; 2-oxoisovalerate dehydrogenase E1 component subunit beta: R50345_21375.
- 3-Methyl-1-hydroxybutyl-ThPP + Enzyme N6-(lipoyl)lysine <=> [Dihydrolipoyllysine-residue (2-methylpropanoyl)transferase] S-(3-methylbutanoyl)dihydrolipoyllysine + Thiamin diphosphate (R07602, EC 1.2.4.4). Catalysed by 2-oxoisovalerate dehydrogenase E1 component subunit alpha: R50345_21380; 2-oxoisovalerate dehydrogenase E1 component subunit beta: R50345_21375.
- [Dihydrolipoyllysine-residue (2-methylpropanoyl)transferase] S-(3-methylbutanoyl)dihydrolipoyllysine <=> 3-Methylbutanoyl-CoA + Enzyme N6-(dihydrolipoyl)lysine. 3-Methylbutanoyl-CoA + Enzyme N6-(dihydrolipoyl)lysine <=> CoA + [Dihydrolipoyllysine-residue (2-methylpropanoyl)transferase] S-(3-methylbutanoyl)dihydrolipoyllysine (R04097, EC 2.3.1.168). Catalysed by 2-oxoisovalerate dehydrogenase E2 component (dihydrolipoyl transacylase): R50345_21370.
- Anthraniloyl-CoA <=> 2-Methylquinolin-4-ol. Anthraniloyl-CoA + 2 Malonyl-CoA <=> 2-Methylquinolin-4-ol + 3 CO2 + 3 CoA (R12049, EC 2.3.1.-). Catalysed by acyl carrier protein: R50345_13620.
- Indoleglycerol phosphate <=> Indole. Indoleglycerol phosphate <=> Indole + D-Glyceraldehyde 3-phosphate (R02340, EC 4.2.1.20). Catalysed by tryptophan synthase alpha chain: R50345_20710; tryptophan synthase beta chain: R50345_20715.
- L-2-Amino-6-oxoheptanedioate <=> meso-2,6-Diaminoheptanedioate. meso-2,6-Diaminoheptanedioate + NADP+ + H2O <=> L-2-Amino-6-oxoheptanedioate + Ammonia + NADPH + H+ (R02755, EC 1.4.1.16). Catalysed by diaminopimelate dehydrogenase: R50345_24285.
- Acetate <=> Acetyl-CoA. ATP + Acetate + CoA <=> AMP + Diphosphate + Acetyl-CoA (R00235, EC 6.2.1.1). Catalysed by acetyl-CoA synthetase: R50345_03865, R50345_12390.
- 5,10-Methylenetetrahydrofolate <=> 5-Methyltetrahydrofolate. 5-Methyltetrahydrofolate + NAD+ <=> 5,10-Methylenetetrahydrofolate + NADH + H+ (R07168, EC 1.5.1.54). Catalysed by methionine synthase / methylenetetrahydrofolate reductase (NADH): R50345_12530.
- 2-Oxo-3-hydroxy-4-phosphobutanoate <=> O-Phospho-4-hydroxy-L-threonine. O-Phospho-4-hydroxy-L-threonine + 2-Oxoglutarate <=> 2-Oxo-3-hydroxy-4-phosphobutanoate + L-Glutamate (R05085, EC 2.6.1.52). Catalysed by phosphoserine aminotransferase: R50345_08655.
- O-Phospho-L-serine <=> N-[(2S)-2-Amino-2-carboxyethyl]-L-glutamate. O-Phospho-L-serine + L-Glutamate <=> N-[(2S)-2-Amino-2-carboxyethyl]-L-glutamate + Orthophosphate (R11705, EC 2.5.1.140). Catalysed by N-(2-amino-2-carboxyethyl)-L-glutamate synthase: R50345_11270.
- Thiamin monophosphate <=> Thiamine. Thiamin monophosphate + H2O <=> Thiamine + Orthophosphate (R02135, EC 3.1.3.1, 3.1.3.100). Catalysed by alkaline phosphatase: R50345_19925; ribosome biogenesis GTPase / thiamine phosphate phosphatase: R50345_12595, R50345_17230, R50345_18125.
- Thiamine <=> Thiamin diphosphate. ATP + Thiamine <=> AMP + Thiamin diphosphate (R00619, EC 2.7.6.2). Catalysed by thiamine pyrophosphokinase: R50345_16950.
- UDP-N-acetyl-alpha-D-glucosamine <=> UDP-2-acetamido-2,6-dideoxy-beta-L-arabino-hexos-4-ulose. UDP-N-acetyl-alpha-D-glucosamine <=> UDP-2-acetamido-2,6-dideoxy-beta-L-arabino-hexos-4-ulose + H2O (R09697, EC 4.2.1.115). Catalysed by UDP-N-acetylglucosamine 4,6-dehydratase: R50345_25355, R50345_30120.
- 2-trans,6-trans-Farnesal <=> Farnesoic acid. 2-trans,6-trans-Farnesal + NAD+ + H2O <=> Farnesoic acid + NADH + H+ (R08146, EC 1.2.1.3). Catalysed by aldehyde dehydrogenase (NAD+): R50345_29465.
- L-Threonine <=> 2-Oxobutanoate. L-Threonine <=> 2-Oxobutanoate + Ammonia (R00996, EC 4.3.1.19). Catalysed by threonine dehydratase: R50345_03270.
- (Gal)1 (GlcNAc)2 (S)1 <=> (Gal)1 (GlcNAc)1 (S)1. G13074 + H2O <=> G01391 + N-Acetyl-D-glucosamine (R07809, EC 3.2.1.52). Catalysed by hexosaminidase: R50345_04505, R50345_09780, R50345_17635.
- (Gal)1 (GlcNAc)2 (S)2 <=> (Gal)1 (GlcNAc)1 (S)1. G13073 + H2O <=> G01391 + N-Acetyl-D-glucosamine 6-sulfate (R07810, EC 3.2.1.52). Catalysed by hexosaminidase: R50345_04505, R50345_09780, R50345_17635.
- S-Adenosyl-L-homocysteine <=> S-Ribosyl-L-homocysteine. S-Adenosyl-L-homocysteine + H2O <=> S-Ribosyl-L-homocysteine + Adenine (R00194, EC 3.2.2.9). Catalysed by adenosylhomocysteine nucleosidase: R50345_12380.
- 7,8-Dihydroneopterin 3'-triphosphate <=> 6-Pyruvoyltetrahydropterin. 7,8-Dihydroneopterin 3'-triphosphate <=> 6-Pyruvoyltetrahydropterin + Triphosphate (R04286, EC 4.2.3.12). Catalysed by 6-pyruvoyltetrahydropterin/6-carboxytetrahydropterin synthase: R50345_16520.
- Ammonia <=> L-Glutamine. ATP + L-Glutamate + Ammonia <=> ADP + Orthophosphate + L-Glutamine (R00253, EC 6.3.1.2). Catalysed by glutamine synthetase: R50345_08620, R50345_17095.
- (2R)-3-Sulfolactate <=> 3-Sulfopyruvate. (2R)-3-Sulfolactate + NAD+ <=> 3-Sulfopyruvate + NADH + H+ (R07136, EC 1.1.1.37). Catalysed by malate dehydrogenase: R50345_09640.
- 3-Oxopropanoate <=> Acetyl-CoA. 3-Oxopropanoate + CoA + NAD+ <=> Acetyl-CoA + CO2 + NADH + H+ (R00705, EC 1.2.1.18, 1.2.1.27). Catalysed by malonate-semialdehyde dehydrogenase (acetylating) / methylmalonate-semialdehyde dehydrogenase: R50345_29325.
- 3-Oxopropanoate <=> Acetyl-CoA. 3-Oxopropanoate + CoA + NADP+ <=> Acetyl-CoA + CO2 + NADPH + H+ (R00706, EC 1.2.1.18). Catalysed by malonate-semialdehyde dehydrogenase (acetylating) / methylmalonate-semialdehyde dehydrogenase: R50345_29325.
- O-Phospho-L-homoserine <=> L-Threonine. O-Phospho-L-homoserine + H2O <=> L-Threonine + Orthophosphate (R01466, EC 4.2.3.1). Catalysed by threonine synthase: R50345_04135.
- Reduced FMN <=> FMN. Reduced FMN + NAD+ <=> FMN + NADH + H+ (R05705, EC 1.5.1.39). Catalysed by FMN reductase [NAD(P)H]: R50345_25550.
- L-Xylulose 5-phosphate <=> L-Ribulose 5-phosphate. L-Ribulose 5-phosphate <=> L-Xylulose 5-phosphate (R03244, EC 5.1.3.22). Catalysed by L-ribulose-5-phosphate 3-epimerase: R50345_22050.
- L-Ribulose 5-phosphate <=> D-Xylulose 5-phosphate (R05850, EC 5.1.3.4). Catalysed by L-ribulose-5-phosphate 4-epimerase: araD (R50345_15155).
- (GalNAc)2 (GlcA)1 (S)1 <=> DWA-2. G13043 + H2O <=> DWA-2 + N-Acetylgalactosamine (R07824, EC 3.2.1.35). Catalysed by hyaluronoglucosaminidase: R50345_09880.
- 3-Aminopropanal <=> beta-Alanine. 3-Aminopropanal + NAD+ + H2O <=> beta-Alanine + NADH + H+ (R00904, EC 1.2.1.3). Catalysed by aldehyde dehydrogenase (NAD+): R50345_29465.
- L-Glutamate + L-Cysteine <=> gamma-L-Glutamyl-L-cysteine. ATP + L-Glutamate + L-Cysteine <=> ADP + Orthophosphate + gamma-L-Glutamyl-L-cysteine (R00894, EC 6.3.2.2). Catalysed by glutamate---cysteine ligase: R50345_03815.
- UDP-N-acetyl-2-amino-2-deoxy-D-glucuronate <=> UDP-2-acetamido-2-deoxy-alpha-D-ribo-hex-3-uluronate. UDP-N-acetyl-2-amino-2-deoxy-D-glucuronate + NAD+ <=> UDP-2-acetamido-2-deoxy-alpha-D-ribo-hex-3-uluronate + NADH + H+ (R10140, EC 1.1.1.335). Catalysed by UDP-N-acetyl-2-amino-2-deoxyglucuronate dehydrogenase: R50345_14270.
- Decaprenol phosphate + UDP-N-acetyl-D-glucosamine <=> GlcNAc-pyrophosphoryldecaprenol. UDP-N-acetyl-D-glucosamine + Decaprenol phosphate <=> UMP + GlcNAc-pyrophosphoryldecaprenol (R12075, EC 2.7.8.35). Catalysed by UDP-GlcNAc:undecaprenyl-phosphate/decaprenyl-phosphate GlcNAc-1-phosphate transferase: R50345_28690.
- 1D-myo-Inositol 3-phosphate <=> myo-Inositol. 1D-myo-Inositol 3-phosphate + H2O <=> myo-Inositol + Orthophosphate (R01187, EC 3.1.3.25). Catalysed by myo-inositol-1(or 4)-monophosphatase: R50345_02980.
- N4-Acetylaminobutanal <=> 4-Acetamidobutanoate. N4-Acetylaminobutanal + NAD+ + H2O <=> 4-Acetamidobutanoate + NADH + H+ (R05050, EC 1.2.1.3). Catalysed by aldehyde dehydrogenase (NAD+): R50345_29465.
- 1-Acyl-sn-glycerol 3-phosphate <=> Phosphatidate. Phosphatidate + CoA <=> 1-Acyl-sn-glycerol 3-phosphate + Acyl-CoA (R02241, EC 2.3.1.51). Catalysed by 1-acyl-sn-glycerol-3-phosphate acyltransferase: R50345_20860.
- 2,5-Dioxopentanoate <=> 2-Oxoglutarate. 2,5-Dioxopentanoate + NADP+ + H2O <=> 2-Oxoglutarate + NADPH + H+ (R00264, EC 1.2.1.3). Catalysed by aldehyde dehydrogenase (NAD+): R50345_29465.
- (S)-1-Pyrroline-5-carboxylate <=> L-Proline. L-Proline + NAD+ <=> (S)-1-Pyrroline-5-carboxylate + NADH + H+ (R01248, EC 1.5.1.2). Catalysed by pyrroline-5-carboxylate reductase: R50345_19195, R50345_20505.
- 1,6-Anhydro-N-acetyl-beta-muramate <=> N-Acetylmuramic acid 6-phosphate. ATP + 1,6-Anhydro-N-acetyl-beta-muramate + H2O <=> ADP + N-Acetylmuramic acid 6-phosphate (R12755, EC 2.7.1.170). Catalysed by anhydro-N-acetylmuramic acid kinase: R50345_19345.
- alpha-D-Glucose 6-phosphate <=> D-Glucose 1-phosphate. D-Glucose 1-phosphate <=> alpha-D-Glucose 6-phosphate (R00959, EC 5.4.2.2). Catalysed by phosphoglucomutase: R50345_28710.
- Pectin <=> Pectate. Pectin + n H2O <=> n Methanol + Pectate (R02362, EC 3.1.1.11). Catalysed by pectinesterase: R50345_10160.
- L-Arogenate <=> L-Phenylalanine. L-Arogenate <=> L-Phenylalanine + H2O + CO2 (R00691, EC 4.2.1.51). Catalysed by prephenate dehydratase: R50345_24160.
- UDP-N-acetyl-alpha-D-glucosamine <=> UDP-N-acetyl-D-mannosamine (R00420, EC 5.1.3.14). Catalysed by UDP-N-acetylglucosamine 2-epimerase (non-hydrolysing): R50345_25360, R50345_28815.
- D-Ribose 5-phosphate <=> 5-Phospho-alpha-D-ribose 1-diphosphate. ATP + D-Ribose 5-phosphate <=> AMP + 5-Phospho-alpha-D-ribose 1-diphosphate (R01049, EC 2.7.6.1). Catalysed by ribose-phosphate pyrophosphokinase: R50345_00255, R50345_00850.
- D-Ribose 5-phosphate + D-Glyceraldehyde 3-phosphate + L-Glutamine <=> Pyridoxal phosphate. D-Ribose 5-phosphate + D-Glyceraldehyde 3-phosphate + L-Glutamine <=> Pyridoxal phosphate + L-Glutamate + 3 H2O + Orthophosphate (R10089, EC 4.3.3.6). Catalysed by pyridoxal 5'-phosphate synthase pdxS subunit: R50345_00475; pyridoxal 5'-phosphate synthase pdxT subunit: R50345_00480.
- 2-Oxoadipate <=> Glutaryl-CoA. 2-Oxoadipate + CoA + NAD+ <=> Glutaryl-CoA + CO2 + NADH + H+ (R01933, EC 1.2.1.-). Catalysed by dihydrolipoyl dehydrogenase: R50345_03610, R50345_16920, R50345_21385; 2-oxoglutarate dehydrogenase E2 component (dihydrolipoamide succinyltransferase): R50345_01780.
- 4,4'-Diapophytoene <=> 4,4'-Diaponeurosporene. 4,4'-Diapophytoene + 3 FAD <=> 4,4'-Diaponeurosporene + 3 FADH2 (R07653, EC 1.3.8.2). Catalysed by 4,4'-diapophytoene desaturase: R50345_28925.
- 4,4'-Diaponeurosporenic acid <=> Glucosyl-4,4'-diaponeurosporenoate (R07655, EC 2.4.1.-). Catalysed by 4,4'-diaponeurosporenoate glycosyltransferase: R50345_17885.
- Malonyl-[acyl-carrier protein] + Hexadecanoyl-[acp] <=> 3-Oxostearoyl-[acp]. Hexadecanoyl-[acp] + Malonyl-[acyl-carrier protein] <=> 3-Oxostearoyl-[acp] + Acyl-carrier protein + CO2 (R07762, EC 2.3.1.179). Catalysed by 3-oxoacyl-[acyl-carrier-protein] synthase II: R50345_13060, R50345_13625.
- 3-Oxostearoyl-[acp] <=> (3R)-3-Hydroxyoctadecanoyl-[acyl-carrier protein]. 3-Oxostearoyl-[acp] + NADPH + H+ <=> (3R)-3-Hydroxyoctadecanoyl-[acyl-carrier protein] + NADP+ (R07763, EC 1.1.1.100). Catalysed by 3-oxoacyl-[acyl-carrier protein] reductase: R50345_11115, R50345_11900, R50345_13615, R50345_15200, R50345_18510, R50345_19715.
